Model Exported from COBRA Toolbox (arendma/COMMIT): Galactose metabolism
Organism: Chlamydomonas reinhardtii
23 reactions and 20 genes.

1. epimelibiose galactohydrolase (EMGH), EC 3.2.1.22
   Epimelibiose + H2O => D-Galactose + D-Mannose  (chloroplast)
   Genes: Cre01.g026250.t1.2 or Cre16.g666334.t1.1 or Cre16.g666334.t2.1 or Cre16.g666334.t3.1

2. galactokinase, chloroplast (GALKh), EC 2.7.1.6
   ATP + D-Galactose => ADP + alpha-D-Galactose 1-phosphate + H+  (chloroplast)
   Genes: Cre02.g107600.t1.2

3. galactokinase (GALK)
   ATP + D-Galactose => ADP + alpha-D-Galactose 1-phosphate + H+  (cytosol)
   Genes: Cre17.g732300.t1.2 or Cre02.g107600.t1.2

4. galactose oxidase (GALO), EC 1.1.3.9
   D-Galactose + H2O + O2 => D-Galactonate + H+ + Hydrogen peroxide  (nucleus)
   Genes: Cre06.g278252.t1.1

5. galactosylglycerol galactohydrolase (GGGH), EC 3.2.1.22
   Galactosylglycerol + H2O => D-Galactose + Glycerol  (chloroplast)
   Genes: Cre01.g026250.t1.2 or Cre16.g666334.t1.1 or Cre16.g666334.t2.1 or Cre16.g666334.t3.1

6. Lactose galactohydrolase (LCGH), EC 3.2.1.108, 3.2.1.23
   H2O + Lactose => D-Galactose + alpha-D-glucose  (chloroplast)
   Genes: Cre02.g117200.t1.2 or Cre02.g117250.t1.1 or Cre02.g117250.t2.1 or Cre02.g119700.t1.1 or Cre08.g379450.t1.1

7. Melibiitol galactohydrolase (MLGH), EC 3.2.1.22
   H2O + melibiitol => D-Galactose + D-Sorbitol  (chloroplast)
   Genes: Cre01.g026250.t1.2 or Cre16.g666334.t1.1 or Cre16.g666334.t2.1 or Cre16.g666334.t3.1

8. 3-O-alpha-D-Galactosyl-1D-myo-inositol galactohydrolase (OAGMIG), EC 3.2.1.22
   1-alpha-D-Galactosyl-myo-inositol + H2O => D-Galactose + myo-Inositol  (chloroplast)
   Genes: Cre01.g026250.t1.2 or Cre16.g666334.t1.1 or Cre16.g666334.t2.1 or Cre16.g666334.t3.1

9. Glucuronokinase (GLCURK)
   ATP + D-Glucuronate => ADP + D-Glucuronate 1-phosphate  (cytosol)
   Genes: Cre02.g107600.t1.2

10. UTP---glucose-1-phosphate uridylyltransferase (UG1PUT)
   D-Glucose 1-phosphate + H+ + UTP => Diphosphate + UDP-glucose  (cytosol)
   Genes: Cre04.g229700.t1.2

11. UDP-glucose 4-epimerase (UG4E)
   UDP-glucose <=> UDP-galactose  (cytosol)
   Genes: Cre09.g401022.t1.2 or Cre04.g214502.t1.1

12. inositol 3-alpha-galactosyltransferase (IAGT), EC 2.4.1.123
   myo-Inositol + UDP-galactose => 1-alpha-D-Galactosyl-myo-inositol + H+ + UDP  (cytosol)
   Genes: Cre10.g422450.t1.2

13. 1-alpha-D-Galactosyl-myo-inositol:sucrose (AGMIS), EC 2.4.1.82
   1-alpha-D-Galactosyl-myo-inositol + Sucrose => myo-Inositol + Raffinose  (cytosol)

14. galactinol---raffinose galactosyltransferase (GRGT), EC 2.4.1.67
   1-alpha-D-Galactosyl-myo-inositol + Raffinose => myo-Inositol + stachyose  (chloroplast)
   Genes: Cre16.g666334.t1.1 or Cre16.g666334.t2.1 or Cre16.g666334.t3.1

15. stachyose fructohydrolase (SFH)
   H2O + stachyose => beta-D-fructose + manninotriose  (chloroplast)
   Genes: Cre12.g488000.t1.2 or Cre12.g488050.t1.2 or Cre12.g507051.t1.1

16. manninotriose galactohydrolase (MTGH), EC 3.2.1.22
   H2O + manninotriose => D-Galactose + Melibiose  (chloroplast)
   Genes: Cre01.g026250.t1.2 or Cre16.g666334.t1.1 or Cre16.g666334.t2.1 or Cre16.g666334.t3.1

17. melibiose galactohydrolase (glc-A) (MGHA)
   H2O + Melibiose => D-Galactose + alpha-D-glucose  (chloroplast)
   Genes: Cre01.g026250.t1.2 or Cre16.g666334.t1.1 or Cre16.g666334.t2.1 or Cre16.g666334.t3.1

18. melibiose galactohydrolase (glc-B) (MGHB), EC 3.2.1.22
   H2O + Melibiose => D-Galactose + beta-D-glucose  (chloroplast)
   Genes: Cre01.g026250.t1.2 or Cre16.g666334.t1.1 or Cre16.g666334.t2.1 or Cre16.g666334.t3.1

19. stachyose galactohydrolase (SYGH), EC 3.2.1.22, 3.2.1.26
   H2O + stachyose => D-Galactose + Raffinose  (chloroplast)
   Genes: Cre01.g026250.t1.2 or Cre16.g666334.t1.1 or Cre16.g666334.t2.1 or Cre16.g666334.t3.1

20. raffinose fructohydrolase (RFH)
   H2O + Raffinose => beta-D-fructose + Melibiose  (chloroplast)
   Genes: Cre12.g488000.t1.2 or Cre12.g488050.t1.2 or Cre12.g507051.t1.1

21. Raffinose galactohydrolase (RGH), EC 3.2.1, 3.2.1.22
   H2O + Raffinose => D-Galactose + Sucrose  (chloroplast)
   Genes: Cre01.g026250.t1.2 or Cre16.g666334.t1.1 or Cre16.g666334.t2.1 or Cre16.g666334.t3.1

22. sucrose glucohydrolase (glc-A) (SGHA), EC 3.2.1.20, 3.2.1.26, 3.2.1.48
   H2O + Sucrose => beta-D-fructose + alpha-D-glucose  (chloroplast)
   Genes: Cre03.g194700.t1.1

23. sucrose glucohydrolase (glc-B) (SGHB)
   H2O + Sucrose => beta-D-fructose + beta-D-glucose  (chloroplast)
   Genes: Cre03.g194700.t1.1